One subsystem of KBase model GCF_000012585.1, a genome-scale metabolic model of Chlorobium chlorochromatii CaD3: 29 reactions and 10 genes.
The model file names no subsystems; reactions are grouped by the subsystem or pathway that their identifiers have in BiGG, VMH, KEGG or MetaCyc, so a group may be only a fragment of its pathway.

1. biotin-carboxyl-carrier-protein:carbon-dioxide ligase (ADP-forming), EC 6.3.4.14
   ATP + H2CO3 + Holo-[carboxylase] ⇌ ADP + Phosphate + H+ + Carboxybiotin-carboxyl-carrier protein  (cytosol)
   Genes: CAG_RS01915 and CAG_RS01910 and CAG_RS00410

2. Dodecanoyl-[acyl-carrier protein]:malonyl-CoA C-acyltransferase(decarboxylating, oxoacyl- and enoyl-reducing), EC 1.3.1.9, 2.3.1.86
   NADH + 2 H+ + (2E)-Dodecenoyl-[acp] → NAD + Dodecanoyl-ACP  (cytosol)
   Genes: CAG_RS07400

3. dodecanoyl-[acyl-carrier-protein]:malonyl-[acyl-carrier-protein] C-acyltransferase (decarboxylating), EC 2.3.1.179, 2.3.1.180, 2.3.1.41
   Dodecanoyl-ACP + Malonyl-acyl-carrierprotein- → CO2 + 3-oxotetradecanoyl-acp + ACP  (cytosol)
   Genes: CAG_RS08725 and CAG_RS08705

4. (3R)-3-Hydroxytetradecanoyl-[acyl-carrier-protein]:NADP+ oxidoreductase, EC 1.1.1.100, 2.3.1.85, 2.3.1.86
   NADP + HMA ⇌ NADPH + 3-oxotetradecanoyl-acp  (cytosol)
   Genes: CAG_RS08715

5. [Acyl-carrier-protein] acetyltransferase
   CoA + H+ + hexadecanoyl-acp ⇌ Palmitoyl-CoA + ACP  (cytosol)
   Genes: CAG_RS08720

6. Malonyl-CoA:[acyl-carrier-protein] S-malonyltransferase, EC 2.3.1.39, 2.3.1.85, 2.3.1.86
   H+ + Malonyl-CoA + ACP ⇌ CoA + Malonyl-acyl-carrierprotein-  (cytosol)
   Genes: CAG_RS08720

7. butyryl-[acyl-carrier protein]:malonyl-[acyl-carrier-protein] C-acyltransferase (decarboxylating), EC 2.3.1.179, 2.3.1.180, 2.3.1.41
   Butyryl-ACP + Malonyl-acyl-carrierprotein- → CO2 + 3-Oxohexanoyl-[acp] + ACP  (cytosol)
   Genes: CAG_RS08725 and CAG_RS08705

8. (3R)-3-Hydroxyhexanoyl-[acyl-carrier-protein]:NADP+ oxidoreductase, EC 1.1.1.100, 2.3.1.85, 2.3.1.86
   NADP + D-3-Hydroxyhexanoyl-[acp] ⇌ NADPH + 3-Oxohexanoyl-[acp]  (cytosol)
   Genes: CAG_RS08715

9. acetyl-CoA:[acyl-carrier-protein] S-acetyltransferase, EC 2.3.1.179, 2.3.1.180, 2.3.1.38
   Acetyl-CoA + ACP ⇌ CoA + Acetyl-ACP  (cytosol)
   Genes: CAG_RS08725 and CAG_RS08705

10. Acyl-[acyl-carrier-protein]:malonyl-[acyl-carrier-protein] C-acyltransferase (decarboxylating), EC 2.3.1.179, 2.3.1.180, 2.3.1.41
   Malonyl-acyl-carrierprotein- + Acetyl-ACP → CO2 + Acetoacetyl-ACP + ACP  (cytosol)
   Genes: CAG_RS08725 and CAG_RS08705

11. (3R)-3-Hydroxybutanoyl-[acyl-carrier protein]:NADP+ oxidoreductase, EC 1.1.1.100, 2.3.1.85, 2.3.1.86
   NADP + (R)-3-Hydroxybutanoyl-[acyl-carrier protein] ⇌ NADPH + Acetoacetyl-ACP  (cytosol)
   Genes: CAG_RS08715

12. fatty-acyl-ACP synthase (n-C14:0ACP), mitochondrial
   H2O + 2 NADP + CO2 + Myristoyl-ACP + ACP → 2 NADPH + 2 H+ + Dodecanoyl-ACP + Malonyl-acyl-carrierprotein-  (cytosol)

13. hexanoyl-[acyl-carrier protein]:malonyl-[acyl-carrier-protein] C-acyltransferase (decarboxylating), EC 2.3.1.179, 2.3.1.180, 2.3.1.41
   H+ + Hexanoyl-ACP + Malonyl-acyl-carrierprotein- → CO2 + 3-oxooctanoyl-acp + ACP  (cytosol)
   Genes: CAG_RS08725 and CAG_RS08705

14. (3R)-3-Hydroxyoctanoyl-[acyl-carrier-protein]:NADP+ oxidoreductase, EC 1.1.1.100, 2.3.1.85, 2.3.1.86
   NADP + (R)-3-Hydroxyoctanoyl-[acyl-carrier protein] ⇌ NADPH + H+ + 3-oxooctanoyl-acp  (cytosol)
   Genes: CAG_RS08715

15. Decanoyl-[acyl-carrier protein]:malonyl-[acyl-carrier-protein] C-acyltransferase (decarboxylating), EC 2.3.1.179, 2.3.1.180, 2.3.1.41
   Decanoyl-ACP + Malonyl-acyl-carrierprotein- → CO2 + 3-oxododecanoyl-acp + ACP  (cytosol)
   Genes: CAG_RS08725 and CAG_RS08705

16. (3R)-3-Hydroxydodecanoyl-[acyl-carrier-protein]:NADP+ oxidoreductase, EC 1.1.1.100, 2.3.1.85, 2.3.1.86
   NADP + D-3-Hydroxydodecanoyl-[acp] ⇌ NADPH + 3-oxododecanoyl-acp  (cytosol)
   Genes: CAG_RS08715

17. Tetradecanoyl-[acyl-carrier protein]:malonyl-[acyl-carrier-protein] C-acyltransferase (decarboxylating), EC 2.3.1.179, 2.3.1.180, 2.3.1.41
   Myristoyl-ACP + Malonyl-acyl-carrierprotein- → CO2 + 3-oxohexadecanoyl-acp + ACP  (cytosol)
   Genes: CAG_RS08725 and CAG_RS08705

18. (3R)-3-Hydroxypalmitoyl-[acyl-carrier-protein]:NADP+ oxidoreductase, EC 1.1.1.100, 2.3.1.85, 2.3.1.86
   NADP + R-3-hydroxypalmitoyl-acyl-carrierprotein- ⇌ NADPH + 3-oxohexadecanoyl-acp  (cytosol)
   Genes: CAG_RS08715

19. Octanoyl-[acyl-carrier protein]:malonyl-[acyl-carrier-protein] C-acyltransferase (decarboxylating), EC 2.3.1.179, 2.3.1.180, 2.3.1.41
   Octanoyl-ACP + Malonyl-acyl-carrierprotein- → CO2 + 3-oxodecanoyl-acp + ACP  (cytosol)
   Genes: CAG_RS08725 and CAG_RS08705

20. (3R)-3-Hydroxydecanoyl-[acyl-carrier-protein]:NADP+ oxidoreductase, EC 1.1.1.100, 2.3.1.85, 2.3.1.86
   NADP + (R)-3-Hydroxydecanoyl-[acyl-carrier protein] ⇌ NADPH + H+ + 3-oxodecanoyl-acp  (cytosol)
   Genes: CAG_RS08715

21. Decanoyl-[acyl-carrier protein]:malonyl-CoA C-acyltransferase(decarboxylating, oxoacyl- and enoyl-reducing), EC 1.3.1.9, 2.3.1.86
   NADH + 2 H+ + (2E)-Decenoyl-[acp] → NAD + Decanoyl-ACP  (cytosol)
   Genes: CAG_RS07400

22. Butyryl-[acyl-carrier protein]:malonyl-CoA C-acyltransferase(decarboxylating, oxoacyl- and enoyl-reducing), EC 1.3.1.9, 2.3.1.86
   NADH + 2 H+ + But-2-enoyl-[acyl-carrier protein] → NAD + Butyryl-ACP  (cytosol)
   Genes: CAG_RS07400

23. rxn07579, EC 1.3.1.-, 1.3.1.9
   NADH + H+ + (2E)-Octadecenoyl-[acp] ⇌ NAD + Stearoyl-[acyl-carrier protein]  (cytosol)
   Genes: CAG_RS07400

24. fatty-acid--CoA ligase (hexadecenoate), peroxisomal
   ATP + CoA + hexadecenoate → PPi + AMP + Hexadecenoyl-CoA  (cytosol)
   Genes: CAG_RS05925 and CAG_RS10705

25. Octanoyl-[acyl-carrier protein]:malonyl-CoA C-acyltransferase(decarboxylating, oxoacyl- and enoyl-reducing), EC 1.3.1.9, 2.3.1.86
   NADH + H+ + (2E)-Octenoyl-[acp] → NAD + Octanoyl-ACP  (cytosol)
   Genes: CAG_RS07400

26. Palmitate:CoA ligase (AMP-forming), EC 6.2.1.3
   ATP + CoA + Palmitate → PPi + AMP + H+ + Palmitoyl-CoA  (cytosol)
   Genes: CAG_RS05925 and CAG_RS10705

27. Hexadecanoyl-[acyl-carrier protein]:malonyl-CoA C-acyltransferase(decarboxylating, oxoacyl- and enoyl-reducing), EC 1.3.1.9, 2.3.1.86
   NADH + H+ + (2E)-Hexadecenoyl-[acp] → NAD + hexadecanoyl-acp  (cytosol)
   Genes: CAG_RS07400

28. Tetradecanoyl-[acyl-carrier protein]:malonyl-CoA C-acyltransferase(decarboxylating, oxoacyl- and enoyl-reducing), EC 1.3.1.9, 2.3.1.86
   NADH + 2 H+ + (2E)-Tetradecenoyl-[acp] → NAD + Myristoyl-ACP  (cytosol)
   Genes: CAG_RS07400

29. Hexanoyl-[acyl-carrier protein]:malonyl-CoA C-acyltransferase(decarboxylating, oxoacyl- and enoyl-reducing), EC 1.3.1.9, 2.3.1.86
   NADH + H+ + (2E)-Hexenoyl-[acp] → NAD + Hexanoyl-ACP  (cytosol)
   Genes: CAG_RS07400

Genes: CAG_RS08725, CAG_RS08705, CAG_RS01915, CAG_RS01910, CAG_RS00410, CAG_RS07400, CAG_RS08720, CAG_RS08715, CAG_RS05925, CAG_RS10705

Subsystem: Fatty acid biosynthesis